AGORA2 Streptococcus pneumoniae GA11304: Glutamate metabolism
Organism: Streptococcus pneumoniae GA11304
6 reactions and 5 genes.

reaction | equation | compartment | EC | gene rule | PMID
GLUR: glutamate racemase | D-Glutamate <-> L-glutamate | cytosol | 5.1.1.3 | 760763.3.1903.peg | -
ALATA_L: L-Alanine Transaminase | 2-Oxoglutarate + L-alanine <-> L-glutamate + Pyruvate | cytosol | 2.6.1.2 | 760763.3.2019.peg | -
GLNS: Glutamine Synthetase | ATP + L-glutamate + Ammonium -> ADP + L-glutamine + H+ + phosphate | cytosol | 6.3.1.2 | 760763.3.500_18.peg | -
GLUOX: L-Glutamate:NADP+ oxidoreductase (transaminating) | 2 L-glutamate + NADP+ <-> 2-Oxoglutarate + L-glutamine + H+ + NADPH | cytosol | 1.4.1.13 | unknown gene and SPAR22_RS08940 | -
GLUDy: glutamate dehydrogenase (NADP) | L-glutamate + H2O + NADP+ <-> 2-Oxoglutarate + H+ + NADPH + Ammonium | cytosol | 1.4.1.4 | 760763.3.693_8.peg | -
P5CD: 1-pyrroline-5-carboxylate dehydrogenase | 1-Pyrroline-5-carboxylate + 2 H2O + NAD+ -> L-glutamate + H+ + NADH | cytosol | 1.5.1.12 | - | -

Genes: 760763.3.2019.peg, 760763.3.500_18.peg, 760763.3.693_8.peg, SPAR22_RS08940, 760763.3.1903.peg